Exchange and demand reactions in an organism or community that the file does not name
Subsystem of pairedModel_I3M17_Kbase.sbml_6B07_Kbase (ashi198/FBA_analysis), a genome-scale metabolic model of an organism or community that the file does not name. It holds 6 reactions.

Boundary reactions, cytosol_0, enters the system: DNA replication; RNA transcription; Protein biosynthesis; DNA replication; RNA transcription; Protein biosynthesis.